AGORA2 Neisseria flavescens SK114: Nitrogen metabolism
Organism: Neisseria flavescens SK114
4 reactions and 3 genes.
Reactions are grouped by the subsystem they have in other AGORA2 strains.

- H+ + Nitrous oxide + NADH → H2O + Nitrogen + NAD+ in the cytoplasm. Nitrogen:(NAD) oxidoreductase (N2O-forming) (EC 1.7.2.4), encoded by g.2606.peg.1477.
- Menaquinone 8 [cytoplasm] + Nitrous oxide [periplasm] → H2O [periplasm] + Menaquinol 8 [cytoplasm] + Nitrogen [periplasm]. Nitrous-oxide reductase (Menaquinol), periplasmatic, no gene assigned.
- Ferricytochrome c + H2O + Nitric oxide ⇌ Ferrocytochrome C + 2 H+ + Nitrite in the cytoplasm. Cytochrome cd1 nitrite reductase (EC:1.7.2.1), encoded by 596320.3.1619_43.peg.
- H2O + Nitric oxide + Oxidized azurin ⇌ 2 H+ + Nitrite + Reduced azurin in the cytoplasm. Reduced azurin oxygen oxidoreductase, encoded by g.2606.peg.781.

Genes: g.2606.peg.1477, 596320.3.1619_43.peg, g.2606.peg.781